AGORA2 Salmonella enterica subsp enterica serovar Agona str SH10GFN094: Citric acid cycle
Organism: Salmonella enterica subsp enterica serovar Agona str SH10GFN094
23 reactions and 40 genes.

1. aconitase (half-reaction A, Citrate hydro-lyase) (ACONTa), EC 4.2.1.3
   Citrate ⇌ cis-Aconitate + H2O  (cytosol)
   Genes: F515_RS36295 or ((F515_RS42835 or WP_000099463.1) and F515_RS42835)
   MetaNetX MNXR443

2. aconitase (half-reaction B, Isocitrate hydro-lyase) (ACONTb), EC 4.2.1.3
   cis-Aconitate + H2O ⇌ Isocitrate  (cytosol)
   Genes: F515_RS36295 or ((F515_RS42835 or WP_000099463.1) and F515_RS42835)
   MetaNetX MNXR30609

3. isocitrate dehydrogenase NAD irreversible (ICDHxi)
   Isocitrate + NAD+ → 2-Oxoglutarate + CO2 + NADH  (cytosol)

4. 2-oxoglutarate dehydrogenase (r0163c), EC 1.2.4.2
   2-Oxoglutarate + H+ + Thiamine diphosphate → 3-Carboxy-1-hydroxypropyl-ThPP + CO2  (cytosol)
   Genes: 1262654.4.2579_13.peg or 1262654.4.2743_12.peg or 1262654.4.2744_11.peg
   MetaNetX MNXR70375

5. 3-Carboxy-1-hydroxypropyl-ThPP:lipoamide (3CARLPDH), EC 1.2.4.2
   3-Carboxy-1-hydroxypropyl-ThPP + lipoamide ⇌ S-Succinyldihydrolipoamide + Thiamine diphosphate  (cytosol)
   Genes: 1262654.4.2579_13.peg or 1262654.4.2743_12.peg or 1262654.4.2744_11.peg
   MetaNetX MNXR79613

6. Isocitrate Dehydrogenase (NADP) (ICDHy), EC 1.1.1.42
   Isocitrate + NADP+ → 2-Oxoglutarate + CO2 + NADPH  (cytosol)
   Genes: 1262654.4.3444_7.peg

7. Isocitrate lyase (ICL), EC 4.1.3.1
   Isocitrate → glyoxylate + Succinate  (cytosol)
   Genes: 1262654.4.382_41.peg
   MetaNetX MNXR31733

8. succinate dehydrogenase (SUCD1i)
   FAD + Succinate → FADH2 + Fumarate  (cytosol)

9. fumarate reductase (FRD2), EC 1.3.99.1
   Fumarate + Menaquinol 8 → Menaquinone 8 + Succinate  (cytosol)
   Genes: 1262654.4.1191_22.peg or 1262654.4.1193_24.peg or 1262654.4.1194_26.peg
   MetaNetX MNXR26704

10. succinate dehydrogenase (irreversible) (menaquinone8) (SUCDimq)
   Menaquinone 8 + Succinate → Fumarate + Menaquinol 8  (cytosol)
   Genes: 1262654.4.2747_33.peg or 1262654.4.2748_29.peg

11. fumarate reductase (FRD3), EC 1.3.99.1
   2-Demethylmenaquinol 8 + Fumarate → 2-Demethylmenaquinone 8 + Succinate  (cytosol)
   Genes: 1262654.4.1191_22.peg or 1262654.4.1193_24.peg or 1262654.4.1194_26.peg
   MetaNetX MNXR69006

12. succinate dehydrogenase (irreversible) (SUCDi), EC 1.3.5.2
   Ubiquinone-8 + Succinate → Fumarate + Ubiquinol-8  (cytosol)
   Genes: 1262654.4.2747_33.peg or 1262654.4.2748_29.peg
   MetaNetX MNXR69008

13. fumarate reductase (FRD7), EC 1.3.99.1
   Fumarate + Ubiquinol-8 → Ubiquinone-8 + Succinate  (cytosol)

14. succinyl-CoA synthetase (ADP-forming) (SUCOAS), EC 6.2.1.5
   ATP + CoA + Succinate ⇌ ADP + phosphate + Succinyl-CoA  (cytosol)
   Genes: 1262654.4.2741_20.peg or 1262654.4.2742_21.peg
   MetaNetX MNXR4958

15. succinyl-CoA:enzyme N6-(dihydrolipoyl)lysine S-succinyltransferase, irreversible (r0556ci)
   dihydrolipoamide + Succinyl-CoA → S-Succinyldihydrolipoamide + CoA  (cytosol)
   Genes: 1262654.4.2579_13.peg or 1262654.4.2743_12.peg or 1262654.4.2744_11.peg

16. Fumarase (FUM), EC 4.2.1.2
   Fumarate + H2O ⇌ L-malate  (cytosol)
   Genes: 1262654.4.1208_36.peg or 1262654.4.1248_35.peg or 1262654.4.3681_34.peg or 1262654.4.3682_36.peg
   Rhea 12463; KEGG R01082; MetaNetX MNXR99705

17. Malate Dehydrogenase (MDH), EC 1.1.1.299, 1.1.1.37
   L-malate + NAD+ ⇌ H+ + NADH + Oxaloacetate  (cytosol)
   Genes: 1262654.4.4492_38.peg
   Rhea 21435; KEGG R00342; MetaNetX MNXR101439

18. ITP oxaloacetate carboxy lyase adding ITP phosphoenolpyruvate forming, irreversible (OAACLi)
   ITP(3-) + Oxaloacetate → CO2 + IDP(3-) + Phosphoenolpyruvate  (cytosol)
   Genes: F515_RS37675 or WP_006494236.1

19. Oxaloacetate synthase, reversible (OAASr), EC 2.3.3.1, 2.3.3.3, 4.1.3.7
   Citrate + CoA + H+ ⇌ Acetyl-CoA + H2O + Oxaloacetate  (cytosol)
   Genes: 1262654.4.2749.peg
   MetaNetX MNXR1298

20. phosphoenolpyruvate carboxykinase (PPCK), EC 4.1.1.49
   ATP + Oxaloacetate → ADP + CO2 + Phosphoenolpyruvate  (cytosol)
   Genes: 1262654.4.4451_20.peg or 1262654.4.4452_20.peg

21. malic enzyme (NAD) (ME1), EC 1.1.1.38
   L-malate + NAD+ → CO2 + NADH + Pyruvate  (cytosol)
   Genes: WP_000450515.1 or F515_RS42090
   MetaNetX MNXR3470

22. Citrate Lyase (CITL), EC 4.1.3.6
   Citrate → Acetate + Oxaloacetate  (cytosol)
   Genes: (F515_RS32055 or F515_RS36805) or (F515_RS32060 or F515_RS36800) or (F515_RS32050 or F515_RS36810)
   Rhea 10763; KEGG R00362; MetaNetX MNXR96731

23. succinate dehyrdogenase (SUCD4), EC 1.3.99.1
   FADH2 + Ubiquinone-8 ⇌ FAD + Ubiquinol-8  (cytosol)
   Genes: ((F515_RS29865 or F515_RS37110) and (F515_RS37115 or F515_RS29860 or WP_000775561.1)) or F515_RS37125 or F515_RS37120
   MetaNetX MNXR84240